blankName (saracardoso/Metabolic_Models): genome-scale metabolic model of Homo sapiens
File 33_scrEXT013_Regulatory CD4 Tcells.xml.gz in the GitHub repository saracardoso/Metabolic_Models.

The model has 11894 reactions, 7131 metabolites and 3052 genes. Metabolites by compartment: cytosol 2708, extracellular 1599, mitochondria 817, endoplasmic reticulum 783, peroxisome 422, lysosome 395, Golgi apparatus 286, nucleus 120, inner mitochondria 1.

Subsystems (reactions, genes):
- Transport reactions: 4034, 586
- Exchange/demand reactions: 1497, 0
- Drug metabolism: 572, 55
- Fatty acid oxidation: 455, 65
- Peptide metabolism: 242, 0
- Bile acid biosynthesis: 230, 97
- Formation and hydrolysis of cholesterol esters: 173, 4
- Leukotriene metabolism: 169, 205
- Carnitine shuttle (endoplasmic reticular): 131, 7
- Xenobiotics metabolism: 122, 98
- Sphingolipid metabolism: 120, 134
- Nucleotide metabolism: 118, 159
- Arachidonic acid metabolism: 118, 107
- Carnitine shuttle (mitochondrial): 112, 8
- Phenylalanine, tyrosine and tryptophan biosynthesis: 106, 109
- Purine metabolism: 104, 138
- Glycerophospholipid metabolism: 94, 109
- Inositol phosphate metabolism: 87, 108
- N-glycan metabolism: 84, 69
- Keratan sulfate degradation: 76, 13
- Omega-3 fatty acid metabolism: 75, 53
- Glycerolipid metabolism: 74, 66
- Pyrimidine metabolism: 73, 75
- Steroid metabolism: 73, 92
- Fatty acid activation (cytosolic): 67, 17
- Arginine and proline metabolism: 65, 53
- Glycine, serine and threonine metabolism: 63, 50
- Retinol metabolism: 63, 99
- Fatty acid biosynthesis: 62, 22
- Acyl-CoA hydrolysis: 62, 8
- Estrogen metabolism: 62, 71
- Folate metabolism: 62, 18
- Prostaglandin biosynthesis: 61, 39
- Beta oxidation of even-chain fatty acids (mitochondrial): 59, 13
- Keratan sulfate biosynthesis: 59, 22
- Cholesterol metabolism: 57, 31
- Carnitine shuttle (cytosolic): 56, 3
- Fatty acid activation (endoplasmic reticular): 55, 11
- Tyrosine metabolism: 53, 40
- Miscellaneous: 53, 68
- Valine, leucine, and isoleucine metabolism: 52, 48
- Beta oxidation of even-chain fatty acids (peroxisomal): 50, 9
- Blood group biosynthesis: 49, 16
- Tricarboxylic acid cycle and glyoxylate/dicarboxylate metabolism: 47, 53
- Chondroitin / heparan sulfate biosynthesis: 45, 44
- Vitamin E metabolism: 45, 55
- Chondroitin sulfate degradation: 44, 17
- Glycolysis / Gluconeogenesis: 40, 81
- Cysteine and methionine metabolism: 40, 39
- Glycosphingolipid biosynthesis-lacto and neolacto series: 40, 25
- Omega-6 fatty acid metabolism: 39, 38
- Starch and sucrose metabolism: 38, 31
- Beta oxidation of unsaturated fatty acids (n-9) (peroxisomal): 38, 9
- Beta oxidation of odd-chain fatty acids (mitochondrial): 38, 12
- Alanine, aspartate and glutamate metabolism: 37, 37
- Lysine metabolism: 37, 46
- Protein degradation: 35, 21
- Pyruvate metabolism: 33, 47
- Bile acid recycling: 33, 16
- Amino sugar and nucleotide sugar metabolism: 32, 31
- Fatty acid biosynthesis (unsaturated): 32, 15
- Glycosphingolipid biosynthesis-ganglio series: 32, 24
- Nicotinate and nicotinamide metabolism: 32, 48
- Fatty acid biosynthesis (even-chain): 30, 6
- Eicosanoid metabolism: 30, 32
- Heparan sulfate degradation: 30, 13
- Pentose phosphate pathway: 29, 29
- Fatty acid biosynthesis (odd-chain): 29, 1
- Linoleate metabolism: 29, 61
- Androgen metabolism: 29, 23
- Glycosylphosphatidylinositol (GPI)-anchor biosynthesis: 29, 25
- Vitamin D metabolism: 28, 10
- Cholesterol biosynthesis 1 (Bloch pathway): 27, 21
- Biopterin metabolism: 27, 12
- Pool reactions: 25, 19
- Protein assembly: 24, 13
- Beta oxidation of poly-unsaturated fatty acids (mitochondrial): 22, 11
- Galactose metabolism: 21, 29
- Propanoate metabolism: 21, 45
- Acylglycerides metabolism: 21, 39
- Beta oxidation of phytanic acid (peroxisomal): 21, 24
- Beta oxidation of unsaturated fatty acids (n-9) (mitochondrial): 21, 14
- Glycosphingolipid metabolism: 21, 78
- Isolated: 21, 474
- Aminoacyl-tRNA biosynthesis: 20, 20
- Fatty acid elongation (even-chain): 20, 15
- O-glycan metabolism: 19, 33
- Beta oxidation of di-unsaturated fatty acids (n-6) (peroxisomal): 19, 11
- Beta oxidation of di-unsaturated fatty acids (n-6) (mitochondrial): 19, 16
- Pantothenate and CoA biosynthesis: 19, 15
- Porphyrin metabolism: 18, 18
- Fructose and mannose metabolism: 17, 27
- Glutathione metabolism: 17, 33
- Beta oxidation of unsaturated fatty acids (n-7) (mitochondrial): 17, 14
- Cholesterol biosynthesis 3 (Kandustch-Russell pathway): 16, 9
- Pentose and glucuronate interconversions: 15, 13
- Histidine metabolism: 15, 45
- Tryptophan metabolism: 14, 19
- Biotin metabolism: 14, 4
- Beta-alanine metabolism: 13, 19
- Beta oxidation of branched-chain fatty acids (mitochondrial): 13, 10
- Serotonin and melatonin biosynthesis: 13, 29
- Metabolism of other amino acids: 12, 9
- Fatty acid elongation (odd-chain): 12, 15
- Fatty acid desaturation (even-chain): 12, 6
- Dietary fiber binding: 12, 0
- Glucocorticoid biosynthesis: 11, 8
- Ascorbate and aldarate metabolism: 11, 8
- Vitamin B6 metabolism: 11, 8
- Oxidative phosphorylation: 10, 100
- ROS detoxification: 10, 4
- Terpenoid backbone biosynthesis: 10, 8
- Glycosphingolipid biosynthesis-globo series: 10, 13
- Ubiquinone synthesis: 10, 3
- Artificial reactions: 9, 0
- Protein modification: 8, 205
- Sulfur metabolism: 8, 7
- C5-branched dibasic acid metabolism: 8, 3
- Carnitine shuttle (peroxisomal): 8, 7
- Beta oxidation of unsaturated fatty acids (n-7) (peroxisomal): 8, 9
- Ether lipid metabolism: 8, 40
- Phosphatidylinositol phosphate metabolism: 8, 9
- Butanoate metabolism: 7, 18
- Riboflavin metabolism: 6, 13
- Thiamine metabolism: 6, 3
- Vitamin A metabolism: 6, 7
- Phenylalanine metabolism: 6, 3
- Cholesterol biosynthesis 2: 4, 3
- Heme synthesis: 4, 2
- Vitamin B12 metabolism: 3, 2
- Heme degradation: 3, 3
- CoA synthesis: 3, 1
- Fatty acid desaturation (odd-chain): 2, 2
- Urea cycle: 2, 1
- Hippurate metabolism: 2, 0
- Lipoic acid metabolism: 1, 1
- Beta oxidation of odd-chain fatty acids (peroxisomal): 1, 0
- Vitamin C metabolism: 1, 0
- Vitamin B2 metabolism: 1, 1
- CoA catabolism: 1, 0

Biomass reaction Protein pool for biomass reaction: 0.0721 glycyl-tRNA(gly) + 0.0801 L-alanyl-tRNA(ala) + 0.0512 L-arginyl-tRNA(arg) + 0.0375 L-asparaginyl-tRNA(asn) + 0.0556 L-aspartyl-tRNA(asp) + 0.0183 L-cysteinyl-tRNA(cys) + 0.0428 L-glutaminyl-tRNA(gln) + 0.0783 L-glutamyl-tRNA(glu) + 0.0228 L-histidyl-tRNA(his) + 0.0442 L-isoleucyl-tRNA(ile) + 0.0911 L-leucyl-tRNA(leu) + 0.0719 L-lysyl-tRNA(lys) + 0.0222 L-methionyl-tRNA(met) + 0.0368 L-phenylalanyl-tRNA(phe) + 0.051 L-prolyl-tRNA(pro) + 0.0661 L-seryl-tRNA(ser) + 0.0535 L-threonyl-tRNA(thr) + 0.0098 L-tryptophanyl-tRNA(trp) + 0.0281 L-tyrosyl-tRNA(tyr) + 0.0667 L-valyl-tRNA(val) => 0.0801 tRNA(ala) + 0.0512 tRNA(arg) + 0.0375 tRNA(asn) + 0.0556 tRNA(asp) + 0.0183 tRNA(cys) + 0.0428 tRNA(gln) + 0.0783 tRNA(glu) + 0.0721 tRNA(gly) + 0.0228 tRNA(his) + 0.0442 tRNA(ile) + 0.0911 tRNA(leu) + 0.0719 tRNA(lys) + 0.0222 tRNA(met) + 0.0368 tRNA(phe) + 0.051 tRNA(pro) + 0.0661 tRNA(ser) + 0.0535 tRNA(thr) + 0.0098 tRNA(trp) + 0.0281 tRNA(tyr) + 0.0667 tRNA(val) + protein pool biomass

Biomass reaction Lipid pool for biomass reaction: 0.1155 cholesterol + 0.0115 cholesterol-ester pool + 0.0205 CL pool + 0.5029 PC-LD pool + 0.1905 PE-LD pool + 0.0692 PI pool + 0.019 PS-LD pool + 0.0613 SM pool + 0.0096 PG-CL pool => lipid pool biomass